Cardiolipin Biosynthesis CL(i-12:0/i-21:0/i-20:0/i-22:0) (SMP0054238, PW055146)

Organism: Homo sapiens
Category: Disease

Steps:
1. NADH + Dihydroxyacetone phosphate + Hydrogen Ion => NAD + Glycerol 3-phosphate; enzyme: Glycerol-3-phosphate dehydrogenase [NAD(+)], cytoplasmic (GPD1)
2. Isododecanoyl-CoA + Glycerol 3-phosphate => Coenzyme A + LPA(i-12:0/0:0); enzyme: Glycerol-3-phosphate acyltransferase 1, mitochondrial (GPAM)
3. LPA(i-12:0/0:0) + Isoheneicosanoyl-CoA => Coenzyme A + PA(i-12:0/i-21:0); enzyme: 1-acyl-sn-glycerol-3-phosphate acyltransferase epsilon (AGPAT5)
4. Cytidine triphosphate + PA(i-12:0/i-21:0) => CDP-DG(i-12:0/i-21:0) + Pyrophosphate; enzyme: Phosphatidate cytidylyltransferase 2 (CDS2); EC 2.7.7.41
5. CDP-DG(i-12:0/i-21:0) + Glycerol 3-phosphate => Cytidine monophosphate + PGP(i-12:0/i-21:0); enzyme: CDP-diacylglycerol--glycerol-3-phosphate 3-phosphatidyltransferase, mitochondrial (PGS1); EC 2.7.8.5
6. Water + PGP(i-12:0/i-21:0) => Phosphate + PG(i-12:0/i-21:0); enzyme: Phosphatidylglycerophosphatase and protein-tyrosine phosphatase 1 (PTPMT1)
7. CDP-DG(i-20:0/i-22:0) + PG(i-12:0/i-21:0) => Cytidine monophosphate + CL(i-12:0/i-21:0/i-20:0/i-22:0); enzyme: Cardiolipin synthase (CRLS1)

Linked pathways:
Glycolysis via Dihydroxyacetone phosphate

Proteins:
Phosphatidate cytidylyltransferase 2 (CDS2, O95674); Cardiolipin synthase (CRLS1, Q9UJA2); CDP-diacylglycerol--glycerol-3-phosphate 3-phosphatidyltransferase, mitochondrial (PGS1, Q32NB8); Glycerol-3-phosphate acyltransferase 1, mitochondrial (GPAM, Q9HCL2); Glycerol-3-phosphate dehydrogenase [NAD(+)], cytoplasmic (GPD1, P21695); Phosphatidylglycerophosphatase and protein-tyrosine phosphatase 1 (PTPMT1, Q8WUK0); 1-acyl-sn-glycerol-3-phosphate acyltransferase epsilon (AGPAT5, Q9NUQ2)

Metabolites:
CDP-DG(i-12:0/i-21:0); CDP-DG(i-20:0/i-22:0); CL(i-12:0/i-21:0/i-20:0/i-22:0); Coenzyme A; Cytidine monophosphate; Cytidine triphosphate; Dihydroxyacetone phosphate; Glycerol 3-phosphate; Hydrogen Ion; Isododecanoyl-CoA; Isoheneicosanoyl-CoA; LPA(i-12:0/0:0); NAD; NADH; PA(i-12:0/i-21:0); PG(i-12:0/i-21:0); PGP(i-12:0/i-21:0); Phosphate; Pyrophosphate; Water

Description:
Cardiolipin (CL) is an important component of the inner mitochondrial membrane where it constitutes about 20% of the total lipid composition. It is essential for the optimal function of numerous enzymes that are involved in mitochondrial energy metabolism. (Wikipedia) Cardiolipin biosynthesis occurs mainly in the mitochondria, but there also exists an alternative synthesis route for CDP-diacylglycerol that takes place in the endoplasmic reticulum. This second route may supplement this pathway. All membrane-localized enzymes are coloured dark green in the image. First, dihydroxyacetone phosphate (or glycerone phosphate) from glycolysis is used by the cytosolic enzyme glycerol-3-phosphate dehydrogenase [NAD(+)] to synthesize sn-glycerol 3-phosphate. Second, the mitochondrial outer membrane enzyme glycerol-3-phosphate acyltransferase esterifies an acyl-group to the sn-1 position of sn-glycerol 3-phosphate to form 1-acyl-sn-glycerol 3-phosphate (lysophosphatidic acid or LPA). Third, the enzyme 1-acyl-sn-glycerol-3-phosphate acyltransferase converts LPA into phosphatidic acid (PA or 1,2-diacyl-sn-glycerol 3-phosphate) by esterifying an acyl-group to the sn-2 position of the glycerol backbone. PA is then transferred to the inner mitochondrial membrane to continue cardiolipin synthesis. Fourth, magnesium-dependent phosphatidate cytidylyltransferase catalyzes the conversion of PA into CDP-diacylglycerol. Fifth, CDP-diacylglycerol--glycerol-3-phosphate 3-phosphatidyltransferase synthesizes phosphatidylglycerophosphate (PGP). Sixth, phosphatidylglycerophosphatase and protein-tyrosine phosphatase dephosphorylates PGP to form phosphatidylglycerol (PG). Last, cardiolipin synthase catalyzes the synthesis of cardiolipin by transferring a phosphatidyl group from a second CDP-diacylglycerol to PG. It requires a divalent metal cation cofactor. Newly synthesized cardiolipins undergo remodeling, a process carried out by the enzyme tafazzin. A mutated tafazzin gene disrupts this post-synthetic remodeling and causes Barth syndrome (BTHS), an X-linked human disease (PMID: 16973164). BTHS patients seem to lack acyl specificity and consequently, many potential cardiolipin species can exist (PMID: 16226238).

References:
PMID 16678169, PMID 21173190, PMID 22409430, PMID 18238778, PMID 16460752, PMID 24549054, PMID 7772607, PMID 14702039, PMID 17974005